De Novo Triacylglycerol Biosynthesis TG(20:0/15:0/22:1(13Z)) (SMP0152580)

Organism: Bos taurus
Category: Metabolite Pathway / Metabolic
Propagated by homology from SMP0018895

Description:
A triglyceride (TG, triacylglycerol, TAG, or triacylglyceride) is an ester derived from glycerol and three fatty acids. Triglycerides are the main constituents of body fat in humans and other animals, as well as vegetable fat. They are also present in the blood to enable the bidirectional transference of adipose fat and blood glucose from the liver, and are a major component of human skin oils. (Wikipedia) De novo biosynthesis of triglycerides is also known as the phosphatidic acid pathway, and it is mainly associated with the liver and adipose tissue. All membrane-localized enzymes are coloured dark green in the image. First, dihydroxyacetone phosphate (or glycerone phosphate) from glycolysis is used by the cytosolic enzyme glycerol-3-phosphate dehydrogenase [NAD(+)] to synthesize sn-glycerol 3-phosphate. Second, the mitochondrial outer membrane enzyme glycerol-3-phosphate acyltransferase esterifies an acyl-group to the sn-1 position of sn-glycerol 3-phosphate to form 1-acyl-sn-glycerol 3-phosphate (lysophosphatidic acid or LPA). The next three steps are localized to the endoplasmic reticulum membrane. The enzyme 1-acyl-sn-glycerol-3-phosphate acyltransferase converts LPA into phosphatidic acid (1,2-diacyl-sn-glycerol 3-phosphate) by esterifying an acyl-group to the sn-2 position of the glycerol backbone. Next, magnesium-dependent phosphatidate phosphatase catalyzes the conversion of phosphatidic acid into diacylglycerol. Last, the enzyme diacylglycerol O-acyltransferase synthesizes triacylglycerol from diacylglycerol and a fatty acyl-CoA.

Proteins:
Glycerol-3-phosphate dehydrogenase [NAD(+)], cytoplasmic (GPD1, Q5EA88)

Metabolites:
Coenzyme A; DG(20:0/15:0/0:0); Dihydroxyacetone phosphate; Eicosanoyl-CoA; Erucoyl-CoA; Glycerol 3-phosphate; Hydrogen Ion; LysoPA(20:0/0:0); NAD; NADH; PA(20:0/15:0); Pentadecanoyl-CoA; Phosphate; TG(20:0/15:0/22:1(13Z)); Water

Reactions among these elements:
1. Dihydroxyacetone phosphate + NADH => Glycerol 3-phosphate + NAD; catalysed by Glycerol-3-phosphate dehydrogenase [NAD(+)], cytoplasmic (GPD1)
2. Eicosanoyl-CoA + Glycerol 3-phosphate => Coenzyme A + LysoPA(20:0/0:0); catalysed by Glycerol-3-phosphate acyltransferase (GNPAT)
3. LysoPA(20:0/0:0) + Pentadecanoyl-CoA => Coenzyme A + PA(20:0/15:0); catalysed by 1-Acyl-sn-glycerol-3-phosphate acyltransferase (AGPAT1)
4. PA(20:0/15:0) + Water => DG(20:0/15:0/0:0) + Phosphate; catalysed by Phosphatidate phosphatase
5. DG(20:0/15:0/0:0) + Erucoyl-CoA => TG(20:0/15:0/22:1(13Z)) + Coenzyme A; catalysed by Diacylglycerol O-acyltransferase

References:
PMID 16305752, PMID 16276094, PMID 11860120, PMID 19393038, PMID 11827942, PMID 12077321